O-glycan degradation in Escherichia coli 07798
Subsystem of AGORA2 Escherichia coli 07798, a genome-scale metabolic model of Escherichia coli 07798, version 2.01. It holds 5 reactions and 2 genes.

1. GD1b synthase
   CMP-N-acetyl-beta-neuraminate(2-) + ganglioside GM1 <=> CMP + GD1b + H+  (cytosol)
   Genes: BE42_RS20270

2. GD2 synthase
   N-Acetyl-D-galactosaminyl-1,4-beta-N-acetylneuraminyl-2,3-alpha-D- galactosyl-1,4-beta-D-glucosylceramide + CMP-N-acetyl-beta-neuraminate(2-) <=> CMP + GD2 + H+  (cytosol)
   Genes: BE42_RS20270

3. GQ1 synthase
   CMP-N-acetyl-beta-neuraminate(2-) + GT1a <=> CMP + GQ1 + H+  (cytosol)
   Genes: BE42_RS20270

4. GT1b synthase
   CMP-N-acetyl-beta-neuraminate(2-) + N-acetylneuraminosyl-D-galactosyl-N-acetyl-D-galactosaminyl-(N-acetylneuraminosyl)-D-galactosyl-D-glucosylceramide dianion <=> CMP + GT1b + H+  (cytosol)
   Genes: BE42_RS20270

5. Sialidase, Cytosol (Neu2)
   GT1b + H2O => N-acetylneuraminate + GD1b  (cytosol)
   Genes: WP_000871487.1

Genes: BE42_RS20270, WP_000871487.1